One subsystem of Path2Models BMID000000142118, a genome-scale metabolic model of Sinorhizobium meliloti GR4: 15 reactions and 20 genes.
The model assigns no subsystems; reactions are grouped by the KEGG pathway of their KEGG reaction, so a group may be only a fragment of its pathway. Arrows are two-way because the pipeline did not curate directions.

reaction | equation | compartment | EC | gene rule | PMID
ATP:L-aspartate 4-phosphotransferase | ATP + L-aspartate(1-) <-> 4-phosphonato-L-aspartic acid(2-) + ADP | intracellular | 2.7.2.4 | C770_GR4Chr2724 | -
L-Aspartate-4-semialdehyde:NADP+ oxidoreductase (phosphorylating) | H(+) + 4-phosphonato-L-aspartic acid(2-) + NADPH <-> L-aspartate 4-semialdehyde + NADP(+) + phosphate | intracellular | 1.2.1.11 | C770_GR4Chr3407 | -
L-Homoserine:NAD+ oxidoreductase | H(+) + NADH(2-) + L-aspartate 4-semialdehyde <-> L-homoserine zwitterion + NAD(+) | intracellular | 1.1.1.3 | C770_GR4Chr1773 | -
L-homoserine:NADP+ oxidoreductase | H(+) + L-aspartate 4-semialdehyde + NADPH <-> L-homoserine zwitterion + NADP(+) | intracellular | 1.1.1.3 | C770_GR4Chr1773 | -
2,3,4,5-Tetrahydrodipicolinate:NADP+ oxidoreductase | H(+) + NADPH + (S)-2,3-dihydrodipicolinate <-> (S)-2,3,4,5-tetrahydrodipicolinate(2-) + NADP(+) | intracellular | 1.3.1.26 | C770_GR4Chr0167 | -
2,3,4,5-Tetrahydrodipicolinate:NAD+ oxidoreductase | H(+) + NADH(2-) + (S)-2,3-dihydrodipicolinate <-> (S)-2,3,4,5-tetrahydrodipicolinate(2-) + NAD(+) | intracellular | 1.3.1.26 | C770_GR4Chr0167 | -
Succinyl-CoA:2,3,4,5-tetrahydropyridine-2,6-dicarboxylate N-succinyltransferase | H2O + (S)-2,3,4,5-tetrahydrodipicolinate(2-) + succinyl-CoA(5-) <-> CoA + L-2-succinylamino-6-oxoheptanedioate(3-) | intracellular | 2.3.1.117 | C770_GR4Chr0441 | -
N-Succinyl-L-2,6-diaminoheptanedioate:2-oxoglutarate amino-transferase | L-2-succinylamino-6-oxoheptanedioate(3-) + L-glutamate <-> N-(3-carboxylatopropionyl)-LL-2,6-diaminopimelate(2-) + 2-oxoglutarate | intracellular | 2.6.1.17 | C770_GR4Chr0513 | -
N-Succinyl-LL-2,6-diaminoheptanedioate amidohydrolase | succinate(2-) + (2S,6S)-2,6-diaminopimelic acid dizwitterion <-> N-(3-carboxylatopropionyl)-LL-2,6-diaminopimelate(2-) + H2O | intracellular | 3.5.1.18 | C770_GR4Chr0433 | -
L-aspartate-4-semialdehyde hydro-lyase [adding pyruvate and cyclizing; (2S,4S)-4-hydroxy-2,3,4,5-tetrahydrodipicolinate-forming] | pyruvate + L-aspartate 4-semialdehyde <-> H(+) + H2O + (4S)-4-hydroxy-2,3,4,5-tetrahydro-(2S)-dipicolinate | intracellular | 4.3.3.-, 4.3.3.7 | C770_GR4Chr1067 or C770_RS18630 [C770_GR4pB177] or C770_RS24155 [C770_GR4pC1116] or C770_RS27115 [C770_GR4pD0275] or C770_RS32410 [C770_GR4pD1338] or C770_RS32985 [C770_GR4pD1454] | -
UDP-N-acetylmuramoyl-L-alanyl-D-glutamyl-meso-2,6-diaminoheptanedioate:D-alanyl-D-alanine ligase(ADP-forming) | H(+) + UDP-N-acetylmuramoyl-L-alanyl-D-glutamyl-6-carboxy-L-lysyl-D-alanyl-D-alanine + ADP + phosphate <-> UDP-N-acetylmuramoyl-L-alanyl-D-gamma-glutamyl-meso-2,6-diaminoheptanedioate(4-) + ATP + D-alanyl-D-alanine | intracellular | 6.3.2.10, 6.3.2.15 | C770_GR4Chr2236 | -
UDP-N-acetylmuramoyl-L-alanyl-D-glutamate:(L)-meso-2,6-diaminoheptanedioate gamma-ligase (ADP-forming) | H(+) + UDP-N-acetylmuramoyl-L-alanyl-D-gamma-glutamyl-meso-2,6-diaminoheptanedioate(4-) + ADP + phosphate <-> ATP + meso-2,6-diaminopimelic acid dizwitterion + UDP-N-acetylmuramoyl-L-alanyl-D-glutamate(4-) | intracellular | 6.3.2.13 | C770_GR4Chr2237 | -
LL-2,6-Diaminoheptanedioate 2-epimerase | (2S,6S)-2,6-diaminopimelic acid dizwitterion <-> meso-2,6-diaminopimelic acid dizwitterion | intracellular | 5.1.1.7 | C770_GR4Chr3332 | -
meso-2,6-diaminoheptanedioate carboxy-lyase (L-lysine-forming) | H(+) + meso-2,6-diaminopimelic acid dizwitterion <-> CO(2) + L-lysinium(1+) | intracellular | 4.1.1.20 | C770_GR4Chr2761 or C770_RS17060 [C770_GR4pA015] | -
2-Hydroxybutane-1,2,4-tricarboxylate hydro-lyase | H2O + but-1-ene-1,2,4-tricarboxylate <-> (2R)-homocitrate | intracellular | 4.2.1.114, 4.2.1.36, 4.2.1.79 | C770_GR4Chr3322 or C770_RS20355 [C770_GR4pC0287] | -

Genes: C770_GR4Chr2724, C770_GR4Chr3407, C770_GR4Chr1773, C770_GR4Chr2236, C770_GR4Chr1067, C770_RS18630, C770_RS24155, C770_RS27115, C770_RS32410, C770_RS32985, C770_GR4Chr0167, C770_GR4Chr0441, C770_GR4Chr0513, C770_GR4Chr0433, C770_GR4Chr3332, C770_GR4Chr2761, C770_RS17060, C770_GR4Chr2237, C770_GR4Chr3322, C770_RS20355

Subsystem: Lysine biosynthesis